One subsystem of ST32124_grampos_2022gapclosed (jeremymchacon/comets_protocols), a genome-scale metabolic model of an organism or community that the file does not name: 8 reactions and 11 genes.
The model file names no subsystems; reactions are grouped by the subsystem or pathway that their identifiers have in BiGG, VMH, KEGG or MetaCyc, so a group may be only a fragment of its pathway.

1. Isocitrate lyase, EC 4.1.3.1
   Isocitrate -> Glyoxylate + Succinate  (cytosol)
   Genes: ST2760736818

2. Malate synthase, EC 2.3.3.9
   Acetyl-CoA + Glyoxylate + H2O -> CoA + H+ + L-Malate  (cytosol)
   Genes: G_ST2760736448 or ST2760736819

3. Malic enzyme (NAD), EC 1.1.1.39
   L-Malate + NAD+ -> CO2 + NADH + Pyruvate  (cytosol)
   Genes: G_ST2760737556 or ST2760739409

4. Malic enzyme (NADP), EC 1.1.1.40
   L-Malate + NADP+ -> CO2 + NADPH + Pyruvate  (cytosol)
   Genes: G_ST2760737556 or ST2760739852

5. Inorganic diphosphatase, EC 3.6.1.1
   H2O + Diphosphate -> H+ + 2 Phosphate  (cytosol)
   Genes: G_ST2760738472 or ST2760738525

6. Inorganic triphosphatase, EC 3.6.1.25
   H2O + Inorganic triphosphate -> H+ + Phosphate + Diphosphate  (cytosol)
   Genes: ST2760738472

7. Phosphoenolpyruvate carboxylase, EC 4.1.1.31
   CO2 + H2O + Phosphoenolpyruvate -> H+ + Oxaloacetate + Phosphate  (cytosol)
   Genes: ST2760739667

8. Phosphoenolpyruvate carboxykinase, EC 4.1.1.49
   ATP + Oxaloacetate -> ADP + CO2 + Phosphoenolpyruvate  (cytosol)
   Genes: ST2760737917

Genes: ST2760736818, G_ST2760736448, ST2760736819, G_ST2760737556, ST2760739409, ST2760739852, G_ST2760738472, ST2760738525, ST2760738472, ST2760739667, ST2760737917

Subsystem: Anaplerotic Reactions